# Biosynthesis of secondary metabolites - Pseudoalteromonas sp. NC201 (part 2 of 3)
KEGG pathway psen01110
Organism: Pseudoalteromonas sp. NC201 (Prokaryotes > Bacteria > other Gammaproteobacteria > Pseudoalteromonas)
Derived from the reference map by orthology, which does not show that the pathway is active here.

## Cysteine biosynthesis, serine => cysteine (module M00021, complete in this genome)
Step 1: L-Serine <=> O-Acetyl-L-serine. L-Serine + Acetyl-CoA <=> O-Acetyl-L-serine + CoA (R00586, EC 2.3.1.30). Catalysed by serine O-acetyltransferase: cysE2 (PNC201_14385).
Step 2: O-Acetyl-L-serine + Hydrogen sulfide <=> L-Cysteine. O-Acetyl-L-serine + Hydrogen sulfide <=> L-Cysteine + Acetate (R00897, EC 2.5.1.47). Catalysed by cysteine synthase: cysK (PNC201_06825).

## Lysine biosynthesis, DAP aminotransferase pathway, aspartate => lysine (module M00527, partly present)
Step 1: L-Aspartate <=> 4-Phospho-L-aspartate. Reaction R00480 (lysC1, lysC2, thrA, metL), as in step 1 of module M00018.
Step 2: 4-Phospho-L-aspartate <=> L-Aspartate 4-semialdehyde. Reaction R02291 (asd1, asd2), as in step 2 of module M00018.
Step 3: L-Aspartate 4-semialdehyde <=> (2S,4S)-4-Hydroxy-2,3,4,5-tetrahydrodipicolinate. L-Aspartate 4-semialdehyde + Pyruvate <=> (2S,4S)-4-Hydroxy-2,3,4,5-tetrahydrodipicolinate + H2O (R10147, EC 4.3.3.7). Catalysed by 4-hydroxy-tetrahydrodipicolinate synthase: dapA1 (PNC201_01205), dapA3 (PNC201_18790).
Step 4: (2S,4S)-4-Hydroxy-2,3,4,5-tetrahydrodipicolinate <=> 2,3,4,5-Tetrahydrodipicolinate. 2,3,4,5-Tetrahydrodipicolinate + NAD+ + H2O <=> (2S,4S)-4-Hydroxy-2,3,4,5-tetrahydrodipicolinate + NADH + H+ (R04198, EC 1.17.1.8). Catalysed by 4-hydroxy-tetrahydrodipicolinate reductase: dapB (PNC201_06930). Alternatively: 2,3,4,5-Tetrahydrodipicolinate + NADP+ + H2O <=> (2S,4S)-4-Hydroxy-2,3,4,5-tetrahydrodipicolinate + NADPH + H+ (R04199, EC 1.17.1.8). Catalysed by 4-hydroxy-tetrahydrodipicolinate reductase: dapB.
Step 5: 2,3,4,5-Tetrahydrodipicolinate <=> LL-2,6-Diaminoheptanedioate. Reaction R07613. No gene is listed for this step.
Step 6: LL-2,6-Diaminoheptanedioate <=> meso-2,6-Diaminoheptanedioate (R02735, EC 5.1.1.7). Catalysed by diaminopimelate epimerase: dapF (PNC201_00405).
Step 7: meso-2,6-Diaminoheptanedioate <=> L-Lysine. meso-2,6-Diaminoheptanedioate <=> L-Lysine + CO2 (R00451, EC 4.1.1.20). Catalysed by diaminopimelate decarboxylase: lysA1 (PNC201_00410), btrK (PNC201_01195), lysA2 (PNC201_10880).

## Pantothenate biosynthesis, valine/L-aspartate => pantothenate (module M00119, partly present)
Step 1: L-Valine <=> 3-Methyl-2-oxobutanoic acid. Reaction R01214 (ilvE), as in step 5 of module M00019.
Step 2: 3-Methyl-2-oxobutanoic acid <=> 2-Dehydropantoate. 5,10-Methylenetetrahydrofolate + 3-Methyl-2-oxobutanoic acid + H2O <=> Tetrahydrofolate + 2-Dehydropantoate (R01226, EC 2.1.2.11). Catalysed by 3-methyl-2-oxobutanoate hydroxymethyltransferase: panB (PNC201_14855).
Step 3: 2-Dehydropantoate <=> (R)-Pantoate. (R)-Pantoate + NADP+ <=> 2-Dehydropantoate + NADPH + H+ (R02472, EC 1.1.1.169). Catalysed by 2-dehydropantoate 2-reductase: panE (PNC201_15670).
Step 4: New starting compound: L-Aspartate <=> beta-Alanine. L-Aspartate <=> beta-Alanine + CO2 (R00489, EC 4.1.1.11). Catalysed by aspartate 1-decarboxylase: ddc1 (PNC201_02950).
Step 5: (R)-Pantoate + beta-Alanine <=> Pantothenate. ATP + (R)-Pantoate + beta-Alanine <=> AMP + Diphosphate + Pantothenate (R02473, EC 6.3.2.1). Catalysed by pantoate--beta-alanine ligase: panC (PNC201_14860).

## Ornithine-ammonia cycle (module M00978, partly present)
Step 1: Ammonia <=> L-Glutamine. ATP + L-Glutamate + Ammonia <=> ADP + Orthophosphate + L-Glutamine (R00253, EC 6.3.1.2). Catalysed by glutamine synthetase: glnA (PNC201_00695).
Step 2: L-Glutamine <=> Carbamoyl phosphate. 2 ATP + L-Glutamine + HCO3- + H2O <=> 2 ADP + Orthophosphate + L-Glutamate + Carbamoyl phosphate (R00575, EC 6.3.5.5). Catalysed by carbamoyl-phosphate synthase large subunit: carB (PNC201_06940); carbamoyl-phosphate synthase small subunit: carA1 (PNC201_06935).
Step 3: Carbamoyl phosphate <=> L-Citrulline. Carbamoyl phosphate + L-Ornithine <=> Orthophosphate + L-Citrulline (R01398, EC 2.1.3.3). Catalysed by ornithine carbamoyltransferase: argF (PNC201_15715).
Step 4: L-Citrulline <=> N-(L-Arginino)succinate. ATP + L-Citrulline + L-Aspartate <=> AMP + Diphosphate + N-(L-Arginino)succinate (R01954, EC 6.3.4.5). Catalysed by argininosuccinate synthase: argG (PNC201_15710).
Step 5: N-(L-Arginino)succinate <=> L-Arginine. N-(L-Arginino)succinate <=> Fumarate + L-Arginine (R01086, EC 4.3.2.1). Catalysed by argininosuccinate lyase / amino-acid N-acetyltransferase: argH (PNC201_15705).
Step 6: L-Arginine <=> CO2 + Ammonia. Reaction R13308. No gene is listed for this step.

## Trehalose biosynthesis, D-glucose-1P => trehalose (module M00565, partly present)
Step 1: D-Glucose 1-phosphate <=> ADP-glucose. ATP + D-Glucose 1-phosphate <=> Diphosphate + ADP-glucose (R00948, EC 2.7.7.27). Catalysed by glucose-1-phosphate adenylyltransferase: glgC (PNC201_18970).
Step 2: ADP-glucose <=> Amylose. ADP-glucose + Amylose <=> ADP + Amylose (R02421, EC 2.4.1.21). Catalysed by starch synthase: glgA (PNC201_18975).
Step 3: Amylose <=> Starch (R02110, EC 2.4.1.18). Catalysed by 1,4-alpha-glucan branching enzyme: glgB (PNC201_18955).
Step 4: Starch <=> Maltodextrin. Starch + n H2O <=> (n+1) Maltodextrin (R11261, EC 3.2.1.68). Catalysed by isoamylase: glgX (PNC201_18960).
Step 5: Maltodextrin <=> 1-alpha-D-[(1->4)-alpha-D-Glucosyl](n-1)-alpha-D-glucopyranoside. Reaction R01824. No gene is listed for this step.
Step 6: 1-alpha-D-[(1->4)-alpha-D-Glucosyl](n-1)-alpha-D-glucopyranoside <=> alpha,alpha-Trehalose. Reaction R11256. No gene is listed for this step.

## Phenylalanine biosynthesis, chorismate => phenylpyruvate => phenylalanine (module M00024, partly present)
Step 1: Chorismate <=> Prephenate (R01715, EC 5.4.99.5). Catalysed by chorismate mutase / prephenate dehydratase: pheA (PNC201_11710); chorismate mutase / prephenate dehydrogenase: tyrA (PNC201_11805).
Step 2: Prephenate <=> Phenylpyruvate. Prephenate <=> Phenylpyruvate + H2O + CO2 (R01373, EC 4.2.1.51). Catalysed by chorismate mutase / prephenate dehydratase: pheA.
Step 3: Phenylpyruvate <=> L-Phenylalanine. L-Phenylalanine + 2-Oxoglutarate <=> Phenylpyruvate + L-Glutamate (R00694, EC 2.6.1.1, 2.6.1.9). Catalysed by aspartate aminotransferase: aspC2 (PNC201_21905); aspartate aminotransferase: aspC1 (PNC201_11680); histidinol-phosphate aminotransferase: hisC1, hisC2.

## Further reactions
  7,9,12-Octaketide intermediate 3 <=> Octaketide bicyclic intermediate. 7,9,12-Octaketide intermediate 3 <=> Octaketide bicyclic intermediate + H2O (R09305, EC 4.-.-.-). Catalysed by cyclase: gloB4 (PNC201_22130).
  3-Oxo-OPC8-CoA <=> OPC6-CoA. OPC6-CoA + Acetyl-CoA <=> CoA + 3-Oxo-OPC8-CoA (R07891, EC 2.3.1.16). Catalysed by acetyl-CoA acyltransferase: fadA (PNC201_00045), fadI (PNC201_18050).
  3-Oxo-OPC6-CoA <=> OPC4-CoA. OPC4-CoA + Acetyl-CoA <=> CoA + 3-Oxo-OPC6-CoA (R07895, EC 2.3.1.16). Catalysed by acetyl-CoA acyltransferase: fadA, fadI.
  3-Oxo-OPC4-CoA <=> (+)-7-Isojasmonic acid CoA. (+)-7-Isojasmonic acid CoA + Acetyl-CoA <=> CoA + 3-Oxo-OPC4-CoA (R07899, EC 2.3.1.16). Catalysed by acetyl-CoA acyltransferase: fadA, fadI.
  Acetyl-CoA <=> Acetoacetyl-CoA. 2 Acetyl-CoA <=> CoA + Acetoacetyl-CoA (R00238, EC 2.3.1.16, 2.3.1.9). Catalysed by acetyl-CoA C-acetyltransferase: thlA (PNC201_09565); acetyl-CoA acyltransferase: fadA, fadI.
  trans-Anhydromevalonate 5-phosphate <=> Isopentenyl phosphate. trans-Anhydromevalonate 5-phosphate <=> Isopentenyl phosphate + CO2 (R12895, EC 4.1.1.126). Catalysed by flavin prenyltransferase: PNC201_02925.
  1,4-Dihydroxy-2-naphthoyl-CoA <=> 1,4-Dihydroxy-2-naphthoate. 1,4-Dihydroxy-2-naphthoyl-CoA + H2O <=> 1,4-Dihydroxy-2-naphthoate + CoA (R07262, EC 3.1.2.28). Catalysed by 1,4-dihydroxy-2-naphthoyl-CoA hydrolase: ydiI (PNC201_01420).
  2-Phosphoglycolate <=> Glycolate. 2-Phosphoglycolate + H2O <=> Glycolate + Orthophosphate (R01334, EC 3.1.3.18). Catalysed by phosphoglycolate phosphatase: gph1 (PNC201_02375), ppaX1 (PNC201_09970), gph3 (PNC201_16120).
  Hydrogen peroxide <=> Oxygen. 2 Hydrogen peroxide <=> Oxygen + 2 H2O (R00009, EC 1.11.1.6). Catalysed by catalase: katA (PNC201_09255).
  Glycine <=> L-Serine. 5,10-Methylenetetrahydrofolate + Glycine + H2O <=> Tetrahydrofolate + L-Serine (R00945, EC 2.1.2.1). Catalysed by glycine hydroxymethyltransferase: glyA (PNC201_13375).
  Hydroxypyruvate <=> D-Glycerate. D-Glycerate + NAD+ <=> Hydroxypyruvate + NADH + H+ (R01388, EC 1.1.1.29, 1.1.1.81). Catalysed by glycerate dehydrogenase: PNC201_13770; glyoxylate/hydroxypyruvate reductase: ghrA (PNC201_12420).
  Hydroxypyruvate <=> D-Glycerate. D-Glycerate + NADP+ <=> Hydroxypyruvate + NADPH + H+ (R01392, EC 1.1.1.79, 1.1.1.81). Catalysed by glyoxylate/hydroxypyruvate reductase: ghrA.
  D-Glycerate <=> 3-Phospho-D-glycerate. ATP + D-Glycerate <=> ADP + 3-Phospho-D-glycerate (R01514, EC 2.7.1.31). Catalysed by D-glycerate 3-kinase: PNC201_18000.
  Glycine <=> Ammonia. Glycine + Tetrahydrofolate + NAD+ <=> 5,10-Methylenetetrahydrofolate + Ammonia + CO2 + NADH + H+ (R01221, EC 1.4.1.27). Catalysed by glycine cleavage system P protein (glycine dehydrogenase): gcvP (PNC201_04290); dihydrolipoyl dehydrogenase: lpdA (PNC201_03850), pdhD (PNC201_20110); glycine cleavage system T protein (aminomethyltransferase): gcvT2 (PNC201_04280); glycine cleavage system H protein: gcvH (PNC201_04285).
  Demethylmenaquinol <=> Menaquinol. Demethylmenaquinol + S-Adenosyl-L-methionine <=> Menaquinol + S-Adenosyl-L-homocysteine (R09736, EC 2.1.1.163). Catalysed by demethylmenaquinone methyltransferase / 2-methoxy-6-polyprenyl-1,4-benzoquinol methylase: ubiE.
  Anthraniloyl-CoA <=> 2-Methylquinolin-4-ol. Anthraniloyl-CoA + 2 Malonyl-CoA <=> 2-Methylquinolin-4-ol + 3 CO2 + 3 CoA (R12049, EC 2.3.1.-). Catalysed by acyl carrier protein: PNC201_05435, acpP (PNC201_09935).
  Indoleglycerol phosphate <=> Indole. Indoleglycerol phosphate <=> Indole + D-Glyceraldehyde 3-phosphate (R02340, EC 4.2.1.20). Catalysed by tryptophan synthase alpha chain: trpA; tryptophan synthase beta chain: trpB.
  L-Methionine <=> S-Adenosyl-L-methionine. Orthophosphate + Diphosphate + S-Adenosyl-L-methionine <=> ATP + L-Methionine + H2O (R00177, EC 2.5.1.6). Catalysed by S-adenosylmethionine synthetase: rmlD (PNC201_00375), metK (PNC201_14150).
  L-4-Hydroxyphenylglycine + L-Arginine + L-Serine <=> Nocardicin G. 5 ATP + 3 L-4-Hydroxyphenylglycine + L-Arginine + L-Serine + H2O <=> 5 AMP + 5 Diphosphate + Nocardicin G + L-4-Hydroxyphenylglycyl-L-arginine (R10880). Catalysed by MbtH protein: PNC201_03610.
  L-Tryptophan <=> 7-Chloro-L-tryptophan. L-Tryptophan + FADH2 + Cl- + Oxygen + H+ <=> 7-Chloro-L-tryptophan + FAD + 2 H2O (R09570, EC 1.14.19.9). Catalysed by tryptophan 7-halogenase: rebH1 (PNC201_06690).
  D-Glucose 1-phosphate <=> dTDP-glucose. dTTP + D-Glucose 1-phosphate <=> Diphosphate + dTDP-glucose (R02328, EC 2.7.7.24). Catalysed by glucose-1-phosphate thymidylyltransferase: rmlA2 (PNC201_05840).
  N6-Hydroxy-L-lysine <=> N6-Acetyl-N6-hydroxy-L-lysine. Acetyl-CoA + N6-Hydroxy-L-lysine <=> CoA + N6-Acetyl-N6-hydroxy-L-lysine (R03168, EC 2.3.1.102). Catalysed by acetyl CoA:N6-hydroxylysine acetyl transferase: iucB (PNC201_03590).
  L-Arogenate <=> L-Phenylalanine. L-Arogenate <=> L-Phenylalanine + H2O + CO2 (R00691, EC 4.2.1.51). Catalysed by chorismate mutase / prephenate dehydratase: pheA.
  L-Glutamate + L-Cysteine => gamma-L-Glutamyl-L-cysteine. ATP + L-Glutamate + L-Cysteine <=> ADP + Orthophosphate + gamma-L-Glutamyl-L-cysteine (R00894, EC 6.3.2.2). Catalysed by glutamate---cysteine ligase: gshA (PNC201_11860).
  trans,trans-Farnesyl diphosphate <=> di-trans,poly-cis-Undecaprenyl diphosphate. trans,trans-Farnesyl diphosphate + 8 Isopentenyl diphosphate <=> di-trans,poly-cis-Undecaprenyl diphosphate + 8 Diphosphate (R06447, EC 2.5.1.31). Catalysed by undecaprenyl diphosphate synthase: ispU (PNC201_11245).
  trans,trans-Farnesyl diphosphate <=> all-trans-Octaprenyl diphosphate. trans,trans-Farnesyl diphosphate + 5 Isopentenyl diphosphate <=> all-trans-Octaprenyl diphosphate + 5 Diphosphate (R09248, EC 2.5.1.90). Catalysed by octaprenyl-diphosphate synthase: ispB (PNC201_14605).
  Acyl-carrier protein + Malonyl-CoA <=> Malonyl-[acyl-carrier protein]. Malonyl-CoA + Acyl-carrier protein <=> CoA + Malonyl-[acyl-carrier protein] (R01626, EC 2.3.1.39). Catalysed by [acyl-carrier-protein] S-malonyltransferase: fabD (PNC201_09945).
  Acetyl-CoA <=> Malonyl-CoA. ATP + Acetyl-CoA + HCO3- <=> ADP + Orthophosphate + Malonyl-CoA (R00742, EC 6.4.1.2). Catalysed by acetyl-CoA carboxylase, biotin carboxylase subunit: accC (PNC201_15780); acetyl-CoA carboxylase carboxyl transferase subunit alpha: accA2 (PNC201_11185); acetyl-CoA carboxylase carboxyl transferase subunit beta: accD (PNC201_05510); acetyl-CoA carboxylase biotin carboxyl carrier protein: accB (PNC201_15775).
  Acetate <=> Acetyl-CoA. ATP + Acetate + CoA <=> AMP + Diphosphate + Acetyl-CoA (R00235, EC 6.2.1.1). Catalysed by acetyl-CoA synthetase: acs1 (PNC201_03225).
  Propanoyl-CoA + Acetyl-CoA <=> 2-Methylacetoacetyl-CoA. Propanoyl-CoA + Acetyl-CoA <=> CoA + 2-Methylacetoacetyl-CoA (R00927, EC 2.3.1.16). Catalysed by acetyl-CoA acyltransferase: fadA, fadI.
  cis-beta-D-Glucosyl-2-hydroxycinnamate <=> cis-2-Hydroxycinnamate. cis-beta-D-Glucosyl-2-hydroxycinnamate + H2O <=> cis-2-Hydroxycinnamate + D-Glucose (R04998, EC 3.2.1.21). Catalysed by beta-glucosidase: bglX (PNC201_22680); beta-glucosidase: bglA2 (PNC201_22690).
  Acetaldehyde <=> Acetate. Acetaldehyde + NADP+ + H2O <=> Acetate + NADPH + H+ (R00711, EC 1.2.1.-). Catalysed by aldehyde dehydrogenase: aldB (PNC201_10345).
  Malonyl-CoA <=> Dodecanoyl-[acyl-carrier protein]. Malonyl-CoA + Acetyl-CoA <=> Dodecanoyl-[acyl-carrier protein] (R11671). Catalysed by 3-oxoacyl-[acyl-carrier protein] reductase: fabG1 (PNC201_05405), fabG2 (PNC201_09535), fabG3 (PNC201_09940); [acyl-carrier-protein] S-malonyltransferase: fabD.
  L-Aspartate <=> Oxaloacetate. L-Aspartate + 2-Oxoglutarate <=> Oxaloacetate + L-Glutamate (R00355, EC 2.6.1.1). Catalysed by aspartate aminotransferase: aspC2; aspartate aminotransferase: aspC1.
  Oxaloacetate <=> Phosphoenolpyruvate. ATP + Oxaloacetate <=> ADP + Phosphoenolpyruvate + CO2 (R00341, EC 4.1.1.49). Catalysed by phosphoenolpyruvate carboxykinase (ATP): pckA (PNC201_16470).
  Pyruvate <=> Phosphoenolpyruvate. ATP + Pyruvate + H2O <=> AMP + Phosphoenolpyruvate + Orthophosphate (R00199, EC 2.7.9.2). Catalysed by pyruvate, water dikinase: ppsA (PNC201_19590).
  Pyruvate <=> Phosphoenolpyruvate. ATP + Pyruvate <=> ADP + Phosphoenolpyruvate (R00200, EC 2.7.1.40). Catalysed by pyruvate kinase: pykA (PNC201_09155).
  Pyruvate <=> Acetyl-CoA. Pyruvate + CoA + NAD+ <=> Acetyl-CoA + CO2 + NADH + H+ (R00209, EC 1.2.1.104). Catalysed by pyruvate dehydrogenase E1 component: aceE (PNC201_03840); dihydrolipoyl dehydrogenase: lpdA, pdhD; pyruvate dehydrogenase E2 component (dihydrolipoyllysine-residue acetyltransferase): aceF (PNC201_03845).
  4-Coumarate <=> 4-Hydroxystyrene. 4-Coumarate <=> 4-Hydroxystyrene + CO2 (R02952, EC 4.1.1.102). Catalysed by flavin prenyltransferase: PNC201_02925.
  Sinapyl alcohol <=> Syringyl lignin (R03919, EC 1.11.1.21). Catalysed by catalase-peroxidase: katG1 (PNC201_20710), katG2 (PNC201_22585).
  L-Tyrosine <=> 3-(4-Hydroxyphenyl)pyruvate. L-Tyrosine + 2-Oxoglutarate <=> 3-(4-Hydroxyphenyl)pyruvate + L-Glutamate (R00734, EC 2.6.1.1, 2.6.1.9). Catalysed by aspartate aminotransferase: aspC2; aspartate aminotransferase: aspC1; histidinol-phosphate aminotransferase: hisC1, hisC2.
  Coniferyl alcohol <=> Guaiacyl lignin (R02596, EC 1.11.1.21). Catalysed by catalase-peroxidase: katG1, katG2.
  4-Coumaryl alcohol <=> p-Hydroxyphenyl lignin (R04007, EC 1.11.1.21). Catalysed by catalase-peroxidase: katG1, katG2.
  Dimethylallyl diphosphate <=> tRNA containing 6-isopentenyladenosine. Dimethylallyl diphosphate + tRNA adenine <=> Diphosphate + tRNA containing 6-isopentenyladenosine (R01122, EC 2.5.1.75). Catalysed by tRNA dimethylallyltransferase: miaA (PNC201_03195).
  Dimethylallyl diphosphate <=> 1-Hydroxy-2-methyl-2-butenyl 4-diphosphate. Dimethylallyl diphosphate + 2 Oxidized ferredoxin + H2O <=> 1-Hydroxy-2-methyl-2-butenyl 4-diphosphate + 2 Reduced ferredoxin + 2 H+ (R08210, EC 1.17.7.4). Catalysed by 4-hydroxy-3-methylbut-2-en-1-yl diphosphate reductase: ispH.
  Menaquinone <=> Menaquinol. Menaquinone + H+ + NADH <=> Menaquinol + NAD+ (R02964, EC 1.6.5.2). Catalysed by NAD(P)H dehydrogenase (quinone): ywrO (PNC201_04715), PNC201_19800; NAD(P)H dehydrogenase (quinone): PNC201_06635; NAD(P)H dehydrogenase (quinone): qorB (PNC201_20005).
  2,3-Dihydroxybenzoate <=> Enterochelin. 6 ATP + 3 2,3-Dihydroxybenzoate + 3 L-Serine <=> Enterochelin + 6 AMP + 6 Diphosphate (R07644, EC 6.3.2.14). Catalysed by enterobactin synthetase component D / holo-[acyl-carrier protein] synthase: npt (PNC201_01335).
  Phylloquinol <=> Phylloquinone. Phylloquinone + NADH + H+ <=> Phylloquinol + NAD+ (R03816, EC 1.6.5.2). Catalysed by NAD(P)H dehydrogenase (quinone): ywrO, PNC201_19800; NAD(P)H dehydrogenase (quinone): PNC201_06635; NAD(P)H dehydrogenase (quinone): qorB.
  L-Valine <=> 3-Methyl-2-oxobutanoic acid. L-Valine + Pyruvate <=> 3-Methyl-2-oxobutanoic acid + L-Alanine (R01215, EC 2.6.1.66). Catalysed by alanine-synthesizing transaminase: alaA (PNC201_07650).
  L-Valine <=> 3-Methyl-2-oxobutanoic acid. L-Valine + H2O + NAD+ <=> 3-Methyl-2-oxobutanoic acid + Ammonia + NADH + H+ (R01434, EC 1.4.1.9). Catalysed by leucine dehydrogenase: ldh (PNC201_06180).
  L-Isoleucine <=> (S)-3-Methyl-2-oxopentanoic acid. L-Isoleucine + NAD+ + H2O <=> (S)-3-Methyl-2-oxopentanoic acid + Ammonia + NADH + H+ (R02196, EC 1.4.1.9). Catalysed by leucine dehydrogenase: ldh.
  2-Oxoglutarate <=> Succinyl-CoA. 2-Oxoglutarate + CoA + NAD+ <=> Succinyl-CoA + CO2 + NADH + H+ (R08549, EC 1.2.1.105). Catalysed by 2-oxoglutarate dehydrogenase E1 component: sucA (PNC201_08010); dihydrolipoyl dehydrogenase: lpdA, pdhD; 2-oxoglutarate dehydrogenase E2 component (dihydrolipoamide succinyltransferase): sucB1 (PNC201_08015).
  L-Glutamate <=> 2-Oxoglutarate. 2 L-Glutamate + NADP+ <=> L-Glutamine + 2-Oxoglutarate + NADPH + H+ (R00114, EC 1.4.1.13). Catalysed by glutamate synthase (NADPH) large chain: gltB1 (PNC201_06365); glutamate synthase (NADPH) small chain: gltD (PNC201_06370).
  L-Glutamate <=> L-Glutamyl 5-phosphate. ATP + L-Glutamate <=> ADP + L-Glutamyl 5-phosphate (R00239, EC 2.7.2.11). Catalysed by glutamate 5-kinase: proB1 (PNC201_03540), proB2 (PNC201_15235).
  L-Glutamate <=> N-Acetyl-L-glutamate. Acetyl-CoA + L-Glutamate <=> CoA + N-Acetyl-L-glutamate (R00259, EC 2.3.1.1). Catalysed by argininosuccinate lyase / amino-acid N-acetyltransferase: argH.
  N-Acetyl-L-glutamate <=> N-Acetyl-L-glutamate 5-phosphate. ATP + N-Acetyl-L-glutamate <=> ADP + N-Acetyl-L-glutamate 5-phosphate (R02649, EC 2.7.2.8). Catalysed by acetylglutamate kinase: argB (PNC201_15720).
  Uroporphyrinogen I <=> Coproporphyrinogen I. Uroporphyrinogen I <=> Coproporphyrinogen I + 4 CO2 (R04972, EC 4.1.1.37). Catalysed by uroporphyrinogen decarboxylase: hemE.
  Heme <=> Heme O. Heme + H2O + trans,trans-Farnesyl diphosphate <=> Heme O + Diphosphate (R07411, EC 2.5.1.141). Catalysed by heme o synthase: cyoE (PNC201_06565), ctaB (PNC201_16595).
  Heme O <=> Heme A. Heme O + H2O + 2 Acceptor <=> Heme A + 2 Reduced acceptor (R07412, EC 1.17.99.9). Catalysed by heme a synthase: ctaA (PNC201_16600).
  Heme <=> Biliverdin-IX-delta. Heme + 3 Reduced acceptor + 3 Oxygen <=> Biliverdin-IX-delta + CO + Fe2+ + 3 Acceptor + 3 H2O (R11816, EC 1.14.99.58). Catalysed by heme oxygenase (biliverdin-IX-beta and delta-forming): PNC201_02230, PNC201_05320; heme oxygenase (biliverdin-IX-beta and delta-forming): PNC201_05305.
  3-Phospho-D-glycerate <=> 3-Phospho-D-glyceroyl phosphate. ATP + 3-Phospho-D-glycerate <=> ADP + 3-Phospho-D-glyceroyl phosphate (R01512, EC 2.7.2.3). Catalysed by phosphoglycerate kinase: pgk (PNC201_14910).
  3-Phospho-D-glycerate <=> 3-Phosphonooxypyruvate. 3-Phospho-D-glycerate + NAD+ <=> 3-Phosphonooxypyruvate + NADH + H+ (R01513, EC 1.1.1.95). Catalysed by D-3-phosphoglycerate dehydrogenase / 2-oxoglutarate reductase: serA (PNC201_13695).
  Glycine <=> Hydrogen cyanide. Glycine + 2 Acceptor <=> Hydrogen cyanide + CO2 + 2 Reduced acceptor (R05704, EC 1.4.99.5). Catalysed by hydrogen cyanide synthase HcnA: hcnA (PNC201_13080); hydrogen cyanide synthase HcnB: hcnB (PNC201_13075); hydrogen cyanide synthase HcnC: hcnC (PNC201_13070).
  L-Serine <=> Pyruvate. L-Serine <=> Pyruvate + Ammonia (R00220, EC 4.3.1.17, 4.3.1.19). Catalysed by L-serine dehydratase: sdaA (PNC201_06160); threonine dehydratase: ilvA (PNC201_01245).
  L-Serine <=> O-Phospho-L-serine. O-Phospho-L-serine + H2O <=> L-Serine + Orthophosphate (R00582, EC 3.1.3.3). Catalysed by phosphoserine phosphatase: serB (PNC201_03795).
  O-Phospho-L-serine <=> 3-Phosphonooxypyruvate. O-Phospho-L-serine + 2-Oxoglutarate <=> 3-Phosphonooxypyruvate + L-Glutamate (R04173, EC 2.6.1.52). Catalysed by phosphoserine aminotransferase: serC (PNC201_09070).
  L-Serine <=> L-Cysteine. L-Serine + Hydrogen sulfide <=> L-Cysteine + H2O (R00891, EC 4.2.1.22). Catalysed by cystathionine beta-synthase: cbs (PNC201_10885).
  L-Serine <=> L-Cystathionine. L-Serine + L-Homocysteine <=> L-Cystathionine + H2O (R01290, EC 4.2.1.22). Catalysed by cystathionine beta-synthase: cbs.
  L-Cystathionine <=> L-Homocysteine. L-Cystathionine + H2O <=> L-Homocysteine + Ammonia + Pyruvate (R01286, EC 4.4.1.13). Catalysed by cysteine-S-conjugate beta-lyase: metC (PNC201_07135).
  L-Homocysteine <=> L-Methionine. 5-Methyltetrahydrofolate + L-Homocysteine <=> Tetrahydrofolate + L-Methionine (R00946, EC 2.1.1.13). Catalysed by 5-methyltetrahydrofolate--homocysteine methyltransferase: metH1 (PNC201_05225), metH2 (PNC201_05230).
  2-(2'-Methylthio)ethylmalic acid <=> 3-(2'-Methylthio)ethylmalic acid (R08620, EC 4.2.1.170). Catalysed by 3-isopropylmalate/(R)-2-methylmalate dehydratase large subunit: leuC1.
  2-Oxo-5-methylthiopentanoic acid <=> Homomethionine. 2-Oxo-5-methylthiopentanoic acid + L-Amino acid <=> Homomethionine + 2-Oxo acid (R08622, EC 2.6.1.-). Catalysed by branched-chain amino acid aminotransferase: ilvE.
  L-Homocysteine <=> L-Methionine. 5-Methyltetrahydropteroyltri-L-glutamate + L-Homocysteine <=> Tetrahydropteroyltri-L-glutamate + L-Methionine (R04405, EC 2.1.1.14). Catalysed by 5-methyltetrahydropteroyltriglutamate--homocysteine methyltransferase: metE (PNC201_12295), xecA1 (PNC201_21215).
  2-Phospho-D-glycerate <=> Phosphoenolpyruvate. 2-Phospho-D-glycerate <=> Phosphoenolpyruvate + H2O (R00658, EC 4.2.1.11). Catalysed by enolase 1/2/3: eno (PNC201_05565).
  2-Phospho-D-glycerate <=> 3-Phospho-D-glycerate (R01518, EC 5.4.2.12). Catalysed by 2,3-bisphosphoglycerate-independent phosphoglycerate mutase: gpmI (PNC201_14790).
  Ammonia <=> L-Glutamine. L-Glutamine + H2O <=> L-Glutamate + Ammonia (R00256, EC 3.5.1.2, 6.3.5.5). Catalysed by glutaminase: glsA2 (PNC201_14570); carbamoyl-phosphate synthase large subunit: carB; carbamoyl-phosphate synthase small subunit: carA1.
  L-Proline <=> (S)-1-Pyrroline-5-carboxylate. L-Proline + NAD+ <=> (S)-1-Pyrroline-5-carboxylate + NADH + H+ (R01248, EC 1.5.1.2). Catalysed by pyrroline-5-carboxylate reductase: proC (PNC201_03400).
  L-Proline <=> (S)-1-Pyrroline-5-carboxylate. L-Proline + NADP+ <=> (S)-1-Pyrroline-5-carboxylate + NADPH + H+ (R01251, EC 1.5.1.2). Catalysed by pyrroline-5-carboxylate reductase: proC.
  L-Proline <=> (S)-1-Pyrroline-5-carboxylate. L-Proline + Quinone <=> (S)-1-Pyrroline-5-carboxylate + Hydroquinone (R01253, EC 1.5.5.2). Catalysed by RHH-type transcriptional regulator, proline utilization regulon repressor / proline dehydrogenase / delta 1-pyrroline-5-carboxylate dehydrogenase: putA (PNC201_13120).
  Links Triacylglycerol and 1,2-Diacyl-sn-glycerol. Triacylglycerol + H2O <=> 1,2-Diacyl-sn-glycerol + Fatty acid (R02250, EC 3.1.1.3). Catalysed by triacylglycerol lipase: lip (PNC201_20685).
  CDP-diacylglycerol <=> Phosphatidylserine. CDP-diacylglycerol + L-Serine <=> CMP + Phosphatidylserine (R01800, EC 2.7.8.8). Catalysed by CDP-diacylglycerol---serine O-phosphatidyltransferase: pssA (PNC201_09420).
  Phosphatidylserine <=> Phosphatidylethanolamine. Phosphatidylserine <=> Phosphatidylethanolamine + CO2 (R02055, EC 4.1.1.65). Catalysed by phosphatidylserine decarboxylase: psd (PNC201_16000).
  Phosphatidate <=> CDP-diacylglycerol. CTP + Phosphatidate <=> Diphosphate + CDP-diacylglycerol (R01799, EC 2.7.7.41). Catalysed by phosphatidate cytidylyltransferase: cdsA (PNC201_11240).
  Phosphatidate <=> 1-Acyl-sn-glycerol 3-phosphate. Phosphatidate + CoA <=> 1-Acyl-sn-glycerol 3-phosphate + Acyl-CoA (R02241, EC 2.3.1.51). Catalysed by 1-acyl-sn-glycerol-3-phosphate acyltransferase: plsC1 (PNC201_15290).
  1,2-Diacyl-sn-glycerol <=> Phosphatidate. ATP + 1,2-Diacyl-sn-glycerol <=> ADP + Phosphatidate (R02240, EC 2.7.1.107). Catalysed by diacylglycerol kinase (ATP): dgkA1 (PNC201_10180), dgkA2 (PNC201_14390); diacylglycerol kinase (ATP): bmrU (PNC201_00260).
  Phosphatidylcholine <=> (9Z,12Z,15Z)-Octadecatrienoic acid. Phosphatidylcholine + H2O <=> 1-Acyl-sn-glycero-3-phosphocholine + (9Z,12Z,15Z)-Octadecatrienoic acid (R07859, EC 3.1.1.4). Catalysed by phospholipase A1/A2: pldA (PNC201_01185).
  Phosphatidylcholine <=> (9Z,12Z,15Z)-Octadecatrienoic acid. Phosphatidylcholine + H2O <=> 2-Acyl-sn-glycero-3-phosphocholine + (9Z,12Z,15Z)-Octadecatrienoic acid (R07860, EC 3.1.1.32). Catalysed by phospholipase A1/A2: pldA.
  ADP <=> ATP. ATP + NDP <=> ADP + Nucleoside triphosphate (R00331, EC 2.7.4.6). Catalysed by nucleoside-diphosphate kinase: ndk (PNC201_03085).
